Cardiolipin Biosynthesis CL(a-13:0/i-24:0/i-20:0/i-14:0) (SMP0049059, PW049967)

Organism: Homo sapiens
Category: Disease

Reactions
1. NADH + Dihydroxyacetone phosphate + Hydrogen Ion => NAD + Glycerol 3-phosphate; enzyme: Glycerol-3-phosphate dehydrogenase [NAD(+)], cytoplasmic (GPD1)
2. Anteisotridecanoyl-CoA + Glycerol 3-phosphate => Coenzyme A + LPA(a-13:0/0:0); enzyme: Glycerol-3-phosphate acyltransferase 1, mitochondrial (GPAM)
3. Isotetracosanoyl-CoA + LPA(a-13:0/0:0) => Coenzyme A + PA(a-13:0/i-24:0); enzyme: 1-acyl-sn-glycerol-3-phosphate acyltransferase epsilon (AGPAT5)
4. PA(a-13:0/i-24:0) + Cytidine triphosphate => CDP-DG(a-13:0/i-24:0) + Pyrophosphate; enzyme: Phosphatidate cytidylyltransferase 2 (CDS2); EC 2.7.7.41
5. CDP-DG(a-13:0/i-24:0) + Glycerol 3-phosphate => Cytidine monophosphate + PGP(a-13:0/i-24:0); enzyme: CDP-diacylglycerol--glycerol-3-phosphate 3-phosphatidyltransferase, mitochondrial (PGS1); EC 2.7.8.5
6. Water + PGP(a-13:0/i-24:0) => PG(a-13:0/i-24:0) + Phosphate; enzyme: Phosphatidylglycerophosphatase and protein-tyrosine phosphatase 1 (PTPMT1)
7. PG(a-13:0/i-24:0) + CDP-DG(i-20:0/i-14:0) => Cytidine monophosphate + CL(a-13:0/i-24:0/i-20:0/i-14:0); enzyme: Cardiolipin synthase (CRLS1)

Linked pathways
Glycolysis via Dihydroxyacetone phosphate

Proteins
Phosphatidate cytidylyltransferase 2 (CDS2, O95674); Cardiolipin synthase (CRLS1, Q9UJA2); CDP-diacylglycerol--glycerol-3-phosphate 3-phosphatidyltransferase, mitochondrial (PGS1, Q32NB8); Glycerol-3-phosphate acyltransferase 1, mitochondrial (GPAM, Q9HCL2); Glycerol-3-phosphate dehydrogenase [NAD(+)], cytoplasmic (GPD1, P21695); Phosphatidylglycerophosphatase and protein-tyrosine phosphatase 1 (PTPMT1, Q8WUK0); 1-acyl-sn-glycerol-3-phosphate acyltransferase epsilon (AGPAT5, Q9NUQ2)

Metabolites
Anteisotridecanoyl-CoA; CDP-DG(a-13:0/i-24:0); CDP-DG(i-20:0/i-14:0); CL(a-13:0/i-24:0/i-20:0/i-14:0); Coenzyme A; Cytidine monophosphate; Cytidine triphosphate; Dihydroxyacetone phosphate; Glycerol 3-phosphate; Hydrogen Ion; Isotetracosanoyl-CoA; LPA(a-13:0/0:0); NAD; NADH; PA(a-13:0/i-24:0); PG(a-13:0/i-24:0); PGP(a-13:0/i-24:0); Phosphate; Pyrophosphate; Water

Summary
Cardiolipin (CL) is an important component of the inner mitochondrial membrane where it constitutes about 20% of the total lipid composition. It is essential for the optimal function of numerous enzymes that are involved in mitochondrial energy metabolism. (Wikipedia) Cardiolipin biosynthesis occurs mainly in the mitochondria, but there also exists an alternative synthesis route for CDP-diacylglycerol that takes place in the endoplasmic reticulum. This second route may supplement this pathway. All membrane-localized enzymes are coloured dark green in the image. First, dihydroxyacetone phosphate (or glycerone phosphate) from glycolysis is used by the cytosolic enzyme glycerol-3-phosphate dehydrogenase [NAD(+)] to synthesize sn-glycerol 3-phosphate. Second, the mitochondrial outer membrane enzyme glycerol-3-phosphate acyltransferase esterifies an acyl-group to the sn-1 position of sn-glycerol 3-phosphate to form 1-acyl-sn-glycerol 3-phosphate (lysophosphatidic acid or LPA). Third, the enzyme 1-acyl-sn-glycerol-3-phosphate acyltransferase converts LPA into phosphatidic acid (PA or 1,2-diacyl-sn-glycerol 3-phosphate) by esterifying an acyl-group to the sn-2 position of the glycerol backbone. PA is then transferred to the inner mitochondrial membrane to continue cardiolipin synthesis. Fourth, magnesium-dependent phosphatidate cytidylyltransferase catalyzes the conversion of PA into CDP-diacylglycerol. Fifth, CDP-diacylglycerol--glycerol-3-phosphate 3-phosphatidyltransferase synthesizes phosphatidylglycerophosphate (PGP). Sixth, phosphatidylglycerophosphatase and protein-tyrosine phosphatase dephosphorylates PGP to form phosphatidylglycerol (PG). Last, cardiolipin synthase catalyzes the synthesis of cardiolipin by transferring a phosphatidyl group from a second CDP-diacylglycerol to PG. It requires a divalent metal cation cofactor. Newly synthesized cardiolipins undergo remodeling, a process carried out by the enzyme tafazzin. A mutated tafazzin gene disrupts this post-synthetic remodeling and causes Barth syndrome (BTHS), an X-linked human disease (PMID: 16973164). BTHS patients seem to lack acyl specificity and consequently, many potential cardiolipin species can exist (PMID: 16226238).

References
PMID 16678169, PMID 21173190, PMID 22409430, PMID 18238778, PMID 16460752, PMID 24549054, PMID 7772607, PMID 14702039, PMID 17974005